Glyoxylate and dicarboxylate metabolism in Herbaspirillum huttiense
Subsystem of 863372.38 (emmamglass/ProbioticsAndWomensHealth), a genome-scale metabolic model of Herbaspirillum huttiense. It holds 18 reactions and 47 genes.
The model file names no subsystems; reactions are grouped by the subsystem or pathway that their identifiers have in BiGG, VMH, KEGG or MetaCyc, so a group may be only a fragment of its pathway.
Identifiers like mhor:MSHOH_3412 are KEGG genes, often of other species, which seem to stand in for this genome's matching genes.

1. CAT, EC 1.11.1.21, 1.11.1.6
   2 H2O2 => 2 H2O + O2  (cytosol)
   Genes: mhor:MSHOH_3412 or rsa:RSal33209_0845

2. Hydroxypyruvate Aldose-Ketose-Isomerase, EC 5.3.1.22
   Hydroxypyruvate <=> Tartronate semialdehyde  (cytosol)
   Genes: mpt:Mpe_A3533 or hhf:E2K99_16775

3. (R)-Glycerate:NADP+ oxidoreductase, EC 1.1.1.60
   NADP + Glycerate <=> NADPH + H+ + Tartronate semialdehyde  (cytosol)
   Genes: hfr:G5S34_17870

4. 2-Hydroxy-3-Oxopropionate Reductase, EC 1.1.1.60
   NAD + Glycerate <=> NADH + H+ + Tartronate semialdehyde  (cytosol)
   Genes: hfr:G5S34_17870

5. Glyoxylate Carboxy-Lyase (Dimerizing; Tartronate-Semialdehyde-Forming), EC 4.1.1.47
   2 Glyoxalate + H+ <=> Tartronate semialdehyde + CO2  (cytosol)
   Genes: hhf:E2K99_16780

6. tartrate dehydrogenase, EC 1.1.1.93
   Tartrate + NAD <=> Oxaloglycolate + NADH + H+  (cytosol)
   Genes: hhf:E2K99_17210 or hhf:E2K99_07410

7. meso-Tartaric acid:NAD+ oxidoreductase, EC 1.1.1.93
   meso-Tartrate + NAD <=> NADH + H+ + Oxaloglycolate  (cytosol)
   Genes: hhf:E2K99_17210 or hhf:E2K99_07410

8. 2-Keto-4-Hydroxyglutaric Aldolase, EC 4.1.3.16, 4.1.3.42
   4-Hydroxy-2-oxoglutarate <=> Pyruvate + Glyoxalate  (cytosol)
   Genes: hhf:E2K99_05250

9. Glyoxylate Reductase (Nadp+), EC 1.1.1.26, 1.1.1.79
   NADP + Glycolate <=> Glyoxalate + NADPH + H+  (cytosol)
   Genes: hhf:E2K99_05400 or hhf:E2K99_08205 or hhf:E2K99_07580 or hhf:E2K99_01895 or hhf:E2K99_13205 or hhf:E2K99_15060

10. Glycolate dehydrogenase (NAD), EC 1.1.1.26, 1.1.1.29, 1.1.99.14
   NAD + Glycolate <=> NADH + Glyoxalate + H+  (cytosol)
   Genes: fia:NA23_03610

11. ICL, EC 4.1.3.1
   D-threo-Isocitric acid <=> Succinate + Glyoxalate  (cytosol)
   Genes: hhf:E2K99_11050

12. Phosphoglycolate Phosphatase, Glyoxysomal, EC 3.1.3.18
   2-Phosphoglycolate + H2O => Phosphate + Glycolate  (cytosol)
   Genes: acu:Atc_0078 or cpaf:C6V80_05305 or hhf:E2K99_09605 or cmd:B841_01015 or bme:BMEI1446 or hhf:E2K99_19985

13. (S)-2-Hydroxy-Acid Oxidase, EC 1.1.3.15
   O2 + Glycolate => H2O2 + Glyoxalate  (cytosol)
   Genes: hhf:E2K99_19555 or hhf:E2K99_19560 or hhf:E2K99_23115 or hhf:E2K99_23110 or nis:NIS_0341 or hhf:E2K99_23105 or hhf:E2K99_19550

14. (2S)-ethylmalonyl-CoA epimerase, EC 5.1.99.1
   Ethylmalonyl-CoA <=> (2R)-ethylmalonyl-CoA  (cytosol)
   Genes: hhf:E2K99_05145

15. Formyltetrahydrofolate Hydrolase, EC 3.5.1.10
   H2O + 10-Formyltetrahydrofolate <=> Formate + H+ + Tetrahydrofolate  (cytosol)
   Genes: hhf:E2K99_08045

16. Nad+ Oxidoreductase, EC 1.17.1.9, 1.2.1.2
   Formate + NAD => NADH + CO2  (cytosol)
   Genes: meu:ACJ67_12650 or bxe:Bxe_C0084 or atu:Atu1548 or hhf:E2K99_07440 or hhf:E2K99_07445 or hhf:E2K99_07460 or psed:DM292_17985 or hhf:E2K99_07450

17. Aminomethyltransferase, EC 1.4.4.2, 1.8.1.4, 2.1.2.10
   NAD + Glycine + Tetrahydrofolate <=> NADH + CO2 + NH3 + 5-10-Methylenetetrahydrofolate  (cytosol)
   Genes: let:O77CONTIG1_04437 or hhf:E2K99_15260 or hhf:E2K99_07980 or age:AA314_08926 or hhf:E2K99_07365 or lne:FZC33_26180

18. (R)-3-Hydroxybutanoyl-CoA:NADP+ oxidoreductase, EC 1.1.1.36
   (R)-3-Hydroxybutanoyl-CoA + NADP <=> NADPH + H+ + Acetoacetyl-CoA  (cytosol)
   Genes: hhf:E2K99_15400